A KEGG organism pathway
Organism: Corynebacterium diphtheriae VA01 (Prokaryotes > Bacteria > Actinomycetota > Corynebacterium)
Derived from the reference map by orthology, which does not show that the pathway is active here.
Only part of this genome's gene assignments is listed here.

Reaction sequence 1 (genes listed for only part of it):
1. Sulfur-carrier protein => Adenylyl-[sulfur-carrier protein]. Reaction R07459.
2. Adenylyl-[sulfur-carrier protein] => Thiocarboxy-[sulfur-carrier protein]. Reaction R07461.
3. New starting compound: Glycine => Iminoglycine. Glycine + Oxygen <=> Iminoglycine + Hydrogen peroxide (R07463, EC 1.4.3.19). Catalysed by glycine oxidase: thiO (CDVA01_0028).
4. 1-Deoxy-D-xylulose 5-phosphate + Iminoglycine + Thiocarboxy-[sulfur-carrier protein] => 2-[(2R,5Z)-2-Carboxy-4-methylthiazol-5(2H)-ylidene]ethyl phosphate. 1-Deoxy-D-xylulose 5-phosphate + Iminoglycine + Thiocarboxy-[sulfur-carrier protein] <=> 2-[(2R,5Z)-2-Carboxy-4-methylthiazol-5(2H)-ylidene]ethyl phosphate + Sulfur-carrier protein + 2 H2O (R10247, EC 2.8.1.10). Catalysed by thiazole synthase: thiG (CDVA01_0029).
5. 2-[(2R,5Z)-2-Carboxy-4-methylthiazol-5(2H)-ylidene]ethyl phosphate => 2-(2-Carboxy-4-methylthiazol-5-yl)ethyl phosphate. Reaction R09977.
6. New starting compound: Aminoimidazole ribotide => 4-Amino-2-methyl-5-(phosphooxymethyl)pyrimidine. Aminoimidazole ribotide + S-Adenosyl-L-methionine <=> 4-Amino-2-methyl-5-(phosphooxymethyl)pyrimidine + 5'-Deoxyadenosine + L-Methionine + Formate + CO (R03472, EC 4.1.99.17). Catalysed by phosphomethylpyrimidine synthase: thiC (CDVA01_0026).
7. 4-Amino-2-methyl-5-(phosphooxymethyl)pyrimidine => 4-Amino-5-hydroxymethyl-2-methylpyrimidine diphosphate. ATP + 4-Amino-2-methyl-5-(phosphooxymethyl)pyrimidine <=> ADP + 4-Amino-5-hydroxymethyl-2-methylpyrimidine diphosphate (R04509, EC 2.7.4.7). Catalysed by hydroxymethylpyrimidine/phosphomethylpyrimidine kinase: thiD (CDVA01_0031).
8. 4-Amino-5-hydroxymethyl-2-methylpyrimidine diphosphate + 2-(2-Carboxy-4-methylthiazol-5-yl)ethyl phosphate => Thiamin monophosphate. 4-Amino-5-hydroxymethyl-2-methylpyrimidine diphosphate + 2-(2-Carboxy-4-methylthiazol-5-yl)ethyl phosphate <=> Thiamin monophosphate + Diphosphate + CO2 (R10712, EC 2.5.1.3). Catalysed by thiamine-phosphate pyrophosphorylase: thiE (CDVA01_0027).
9. Thiamin monophosphate => Thiamin diphosphate. ATP + Thiamin monophosphate <=> ADP + Thiamin diphosphate (R00617, EC 2.7.4.16). Catalysed by thiamine-monophosphate kinase: thiL (CDVA01_1006).

Reaction sequence 2 (genes listed for only part of it):
1. 5-(2-Hydroxyethyl)-4-methylthiazole => 4-Methyl-5-(2-phosphooxyethyl)thiazole. Reaction R04448.
2. New starting compound: 4-Amino-5-hydroxymethyl-2-methylpyrimidine => 4-Amino-2-methyl-5-(phosphooxymethyl)pyrimidine. ATP + 4-Amino-5-hydroxymethyl-2-methylpyrimidine <=> ADP + 4-Amino-2-methyl-5-(phosphooxymethyl)pyrimidine (R03471, EC 2.7.1.49). Catalysed by hydroxymethylpyrimidine/phosphomethylpyrimidine kinase: thiD.
3. 4-Amino-2-methyl-5-(phosphooxymethyl)pyrimidine => 4-Amino-5-hydroxymethyl-2-methylpyrimidine diphosphate. Reaction R04509 (thiD), as in step 7 of reaction sequence 1.
4. 4-Amino-5-hydroxymethyl-2-methylpyrimidine diphosphate + 4-Methyl-5-(2-phosphooxyethyl)thiazole => Thiamin monophosphate. 4-Amino-5-hydroxymethyl-2-methylpyrimidine diphosphate + 4-Methyl-5-(2-phosphooxyethyl)thiazole <=> Diphosphate + Thiamin monophosphate (R03223, EC 2.5.1.3). Catalysed by thiamine-phosphate pyrophosphorylase: thiE.

Further reactions:
* Thiamin monophosphate => Thiamine. Thiamin monophosphate + H2O <=> Thiamine + Orthophosphate (R02135, EC 3.1.3.100). Catalysed by ribosome biogenesis GTPase / thiamine phosphate phosphatase: CDVA01_0591.
* Thiamin diphosphate => Thiamin monophosphate. Thiamin diphosphate + H2O <=> Thiamin monophosphate + Orthophosphate (R00615, EC 3.6.1.-). Catalysed by ribosome biogenesis GTPase / thiamine phosphate phosphatase: CDVA01_0591.
* Thiamin diphosphate => Thiamin triphosphate. Thiamin diphosphate + ADP <=> Thiamin triphosphate + AMP (R11319, EC 2.7.4.3). Catalysed by adenylate kinase: adk (CDVA01_0427).
* D-Glyceraldehyde 3-phosphate + Pyruvate => 1-Deoxy-D-xylulose 5-phosphate. Pyruvate + D-Glyceraldehyde 3-phosphate <=> 1-Deoxy-D-xylulose 5-phosphate + CO2 (R05636, EC 2.2.1.7). Catalysed by 1-deoxy-D-xylulose-5-phosphate synthase: dxs (CDVA01_1282).
* [Enzyme]-cysteine + L-Cysteine => [Enzyme]-S-sulfanylcysteine. [Enzyme]-cysteine + L-Cysteine <=> [Enzyme]-S-sulfanylcysteine + L-Alanine (R07460, EC 2.8.1.7). Catalysed by cysteine desulfurase: iscS (CDVA01_0944).

This pathway is Thiamine metabolism - Corynebacterium diphtheriae VA01.
KEGG pathway cdv00730
Class: Metabolism > Metabolism of cofactors and vitamins
